pair7_40-310REF (csiro/PLUM): Phosphoglycerolipid metabolism
Organism: Pseudomonas aeruginosa PAO1
14 reactions.
The model file names no subsystems; reactions are grouped by the subsystem or pathway that their identifiers have in BiGG, VMH, KEGG or MetaCyc, so a group may be only a fragment of its pathway.

1. CDP-diacylglycerol synthase(16:1(9Z)/16:0) (CDPDAGS_HDE_PALM_c)
   1-9-Hexadecenoyl-2-Hexadecanoyl-sn-glycerol-3-phosphate + CTP + H+ -> CDP-1,2-diacyl-sn-glycerol(16:1(9Z)/16:0) + Diphosphate  (cytosol)

2. 2-lysophosphatidylethanolamine O-acyl transferase (22:6(4Z,7Z,10Z,13Z,16Z,19Z)/18:3(6Z,9Z,12Z)) (LPEAT_DHA_GLNA_sn2_c)
   Gamma-linolenoyl-CoA + 1-22:6(4Z,7Z,10Z,13Z,16Z,19Z)-2-lysophosphatidylethanolamine -> Phosphatidylethanolamine(22:6(4Z,7Z,10Z,13Z,16Z,19Z)/18:3(6Z,9Z,12Z)) + CoA  (cytosol)

3. Phosphatidate phosphatase (18:1(9Z)/18:0) (PAPA_OLE_STC_c)
   1-9-octadecenoyl-2-octadecanoyl-sn-glycerol-3-phosphate + H2O -> 1,2-Diacyl-sn-glycerol(18:1(9Z)/18:0) + Phosphate  (cytosol)

4. Phosphatidate phosphatase (16:0/16:1(9Z)) (PAPA_PALM_HDE_c)
   1-hexadecanoyl-2-9-hexadecenoyl-sn-glycerol-3-phosphate + H2O -> 1,2-Diacyl-sn-glycerol(16:0/16:1(9Z)) + Phosphate  (cytosol)

5. Phosphatidate phosphatase(22:6(4Z,7Z,10Z,13Z,16Z,19Z)/18:3(6Z,9Z,12Z)) (PAPA_DHA_GLNA_c)
   1-4,7,10,13,16,19-docosahexaenoyl-2-6,9,12-octadecatrienoyl-sn-glycerol-3-phosphate + H2O -> 1,2-Diacyl-sn-glycerol(22:6(4Z,7Z,10Z,13Z,16Z,19Z)/18:3(6Z,9Z,12Z)) + Phosphate  (cytosol)

6. CDP-ethanolamine: diacylglycerol ethanolamine phosphotransferase (22:6(4Z,7Z,10Z,13Z,16Z,19Z)/18:3(6Z,9Z,12Z)) (ETHAPT_DHA_GLNA_c)
   1,2-Diacyl-sn-glycerol(22:6(4Z,7Z,10Z,13Z,16Z,19Z)/18:3(6Z,9Z,12Z)) + CDPethanolamine C11H19N4O11P2 -> CMP + H+ + Phosphatidylethanolamine(22:6(4Z,7Z,10Z,13Z,16Z,19Z)/18:3(6Z,9Z,12Z))  (cytosol)

7. 1-5,8,11,14,17-Icosapentaenoyl-sn-glycerol-3-phosphate O-acyltransferase (C14:0) (CoA Substrate) (AGPATCOA_EPA_MYRS_c)
   1-(5Z,8Z,11Z,14Z,17Z)-Eicosapentaenoyl-sn-glycerol-3-phosphate + Tetradecanoyl-CoA (n-C14:0CoA) -> 1-5,8,11,14,17-eicosapentaenoyl-2-tetradecanoyl-sn-glycerol-3-phosphate + CoA  (cytosol)

8. CDP-ethanolamine: diacylglycerol ethanolamine phosphotransferase (22:6(4Z,7Z,10Z,13Z,16Z,19Z)/22:6(4Z,7Z,10Z,13Z,16Z,19Z)) (ETHAPT_DHA_DHA_c)
   1,2-Diacyl-sn-glycerol(22:6(4Z,7Z,10Z,13Z,16Z,19Z)/22:6(4Z,7Z,10Z,13Z,16Z,19Z)) + CDPethanolamine C11H19N4O11P2 -> CMP + H+ + Phosphatidylethanolamine(22:6(4Z,7Z,10Z,13Z,16Z,19Z)/22:6(4Z,7Z,10Z,13Z,16Z,19Z))  (cytosol)

9. 2-lysophosphatidylcholine O-acyl transferase (18:0/18:3(9Z,12Z,15Z)) (LPCAT_STC_ALNA_sn2_c)
   1-18:0-2-lysophosphatidylcholine + Alpha-Linolenoyl-CoA -> Phosphatidylcholine(18:0/18:3(9Z,12Z,15Z)) + CoA  (cytosol)

10. CDP-choline: diacylglycerol choline phosphotransferase (16:0/20:5(5Z,8Z,11Z,14Z,17Z)) (CHOPT_PALM_EPA_c)
   1,2-Diacyl-sn-glycerol(16:0/20:5(5Z,8Z,11Z,14Z,17Z)) + CDPcholine C14H25N4O11P2 -> Phosphatidylcholine(16:0/20:5(5Z,8Z,11Z,14Z,17Z)) + CMP + H+  (cytosol)

11. 2-lysophosphatidylethanolamine O-acyl transferase (16:1(9Z)/14:0) (LPEAT_HDE_MYRS_sn2_c)
   1-Acyl-sn-glycero-3-phosphoethanolamine (n-C16:1) + Tetradecanoyl-CoA (n-C14:0CoA) -> Phosphatidylethanolamine(16:1(9Z)/14:0) + CoA  (cytosol)

12. CDP-ethanolamine: diacylglycerol ethanolamine phosphotransferase (20:5(5Z,8Z,11Z,14Z,17Z)/20:5(5Z,8Z,11Z,14Z,17Z)) (ETHAPT_EPA_EPA_c)
   1,2-Diacyl-sn-glycerol(20:5(5Z,8Z,11Z,14Z,17Z)/20:5(5Z,8Z,11Z,14Z,17Z)) + CDPethanolamine C11H19N4O11P2 -> Phosphatidylethanolamine(20:5(5Z,8Z,11Z,14Z,17Z)/20:5(5Z,8Z,11Z,14Z,17Z)) + CMP + H+  (cytosol)

13. CDP-ethanolamine: diacylglycerol ethanolamine phosphotransferase (18:1(9Z)/22:6(4Z,7Z,10Z,13Z,16Z,19Z)) (ETHAPT_OLE_DHA_c)
   1,2-Diacyl-sn-glycerol(18:1(9Z)/22:6(4Z,7Z,10Z,13Z,16Z,19Z)) + CDPethanolamine C11H19N4O11P2 -> CMP + H+ + Phosphatidylethanolamine(18:1(9Z)/22:6(4Z,7Z,10Z,13Z,16Z,19Z))  (cytosol)

14. CDP-ethanolamine: diacylglycerol ethanolamine phosphotransferase (22:6(4Z,7Z,10Z,13Z,16Z,19Z)/18:2(9Z,12Z)) (ETHAPT_DHA_LNA_c)
   1,2-Diacyl-sn-glycerol(22:6(4Z,7Z,10Z,13Z,16Z,19Z)/18:2(9Z,12Z)) + CDPethanolamine C11H19N4O11P2 -> Phosphatidylethanolamine(22:6(4Z,7Z,10Z,13Z,16Z,19Z)/18:2(9Z,12Z)) + CMP + H+  (cytosol)